Hyaluronan metabolism in Streptococcus pneumoniae GA02254
Subsystem of AGORA2 Streptococcus pneumoniae GA02254, a genome-scale metabolic model of Streptococcus pneumoniae GA02254, version 2.01. It holds 3 reactions.

- H2O + hyaluronan -> D-glucuronate + hyaluronan degradation product 1 in the extracellular space. beta-glucuronidase, hyaluronan degradation (EC 3.2.1.31), no gene assigned.
- H2O + hyaluronan degradation product 1 -> N-acetyl-D-glucosamine + hyaluronan biosynthesis, precursor 1 in the extracellular space. beta-N-acetylhexosaminidase, hyaluronan degradation (EC 3.2.1.52), no gene assigned.
- 2 H2O + hyaluronan biosynthesis, precursor 1 -> N-acetyl-D-glucosamine + D-glucuronate in the extracellular space. beta-glucuronidase, hyaluronan degradation (EC 3.2.1.31), no gene assigned.